Valine, leucine and isoleucine degradation in an organism or community that the file does not name
Subsystem of bin_58_operams (gzampieri/coco_paper), a genome-scale metabolic model of an organism or community that the file does not name. It holds 3 reactions and 1 gene.
The model file names no subsystems; reactions are grouped by the subsystem or pathway that their identifiers have in BiGG, VMH, KEGG or MetaCyc, so a group may be only a fragment of its pathway.

1. 2-oxoisovalerate dehydrogenase (acylating; 4-methyl-2-oxopentaoate), EC 1.2.1.25
   4-Methyl-2-oxopentanoate + Coenzyme A + Nicotinamide adenine dinucleotide → CO2 + Nicotinamide adenine dinucleotide - reduced + Isovaleryl-CoA  (cytosol)
   Genes: bin_58_operams__25_28

2. 2-oxoisovalerate dehydrogenase (acylating; 3-methyl-2-oxobutanoate), EC 1.2.1.25
   3-Methyl-2-oxobutanoate + Coenzyme A + Nicotinamide adenine dinucleotide → CO2 + Nicotinamide adenine dinucleotide - reduced + Isobutyryl-CoA  (cytosol)
   Genes: bin_58_operams__25_28

3. 2-oxoisovalerate dehydrogenase (acylating; 3-methyl-2-oxopentanoate), EC 1.2.1.25
   (S)-3-Methyl-2-oxopentanoate + Coenzyme A + Nicotinamide adenine dinucleotide → CO2 + Nicotinamide adenine dinucleotide - reduced + 2-Methylbutanoyl-CoA  (cytosol)
   Genes: bin_58_operams__25_28